Lysine degradation in Parabacteroides sp. ASF519
Subsystem of Parabacteroides_sp__ASF519_SEED_model (gregmedlock/bagm), a genome-scale metabolic model of Parabacteroides sp. ASF519. It holds 4 reactions and 3 genes.
The model file names no subsystems; reactions are grouped by the subsystem or pathway that their identifiers have in BiGG, VMH, KEGG or MetaCyc, so a group may be only a fragment of its pathway.

reaction | equation | compartment | EC | gene rule | PMID
rxn02916_c0: 6-Amino-2-oxohexanoate cyclation | 2-Oxo-6-aminocaproate => H2O + H+ + delta1-Piperideine-2-carboxylate | cytosol_0 | - | unknown gene | -
rxn00314_c0: N2 D 1 carboxylethyl L lysine NADP plus oxidoreductase L lysine forming | H2O + NADP + Lysopine <=> NADPH + Pyruvate + L-Lysine + H+ | cytosol_0 | 1.5.1.16 | fig|1235803.3.peg.673 | -
rxn00322_c0: L lysine carboxy lyase cadaverine forming | L-Lysine + H+ => CO2 + Cadaverine | cytosol_0 | 4.1.1.18 | fig|1235803.3.peg.4291 | -
rxn00321_c0: L-Lysine 2,3-aminomutase | L-Lysine <=> L-beta-Lysine | cytosol_0 | 5.4.3.2 | fig|1235803.3.peg.5154 | -